Reactions with no subsystem in Dietzia alimentaria BP 27 1
Subsystem of EMBL GEMs Dietzia alimentaria BP 27 1, a genome-scale metabolic model of Dietzia alimentaria BP 27 1. It holds 18 reactions and 10 genes.

1. Alcohol dehydrogenase (propanol) (ALCD3), EC 1.1.1.202
   Nicotinamide adenine dinucleotide + 1-Propanol <-> H+ + Nicotinamide adenine dinucleotide - reduced + Propanal  (cytosol)
   Genes: WP_067714967.1 or WP_083249650.1

2. Arsenate reductase (thioredoxin) (ASR2), EC 1.20.4.4
   Arsenate + Reduced thioredoxin -> Arsenite + H2O + Oxidized thioredoxin  (cytosol)
   Genes: WP_069390036.1

3. 3 hydroxyacyl CoA dehydratase  3 hydroxydodecanoyl CoA (ECOAH5_2)
   (S)-3-Hydroxydodecanoyl-CoA <-> H2O + Trans Dodec 2 enoyl CoA  (cytosol)
   Genes: WP_067712646.1

4. Glutathione peroxidase (GTHPe_1)
   Oxidized glutathione + 2 H2O <-> 2 Reduced glutathione + Hydrogen peroxide  (extracellular space)
   Genes: WP_069389837.1

5. IMP cyclohydrolase (ICH), EC 3.5.4.10
   5-Formamido-1-(5-phospho-D-ribosyl)imidazole-4-carboxamide -> H2O + IMP  (cytosol)

6. Acetohydroxy acid isomeroreductase (KARA1i), EC 1.1.1.86
   (S)-2-Acetolactate + H+ + Nicotinamide adenine dinucleotide phosphate - reduced -> (R)-2,3-Dihydroxy-3-methylbutanoate + Nicotinamide adenine dinucleotide phosphate  (cytosol)
   Genes: WP_069388416.1

7. 3-ketoacyl-CoA thiolase (KAT2), EC 2.3.1.9
   3-Oxohexanoyl-CoA + Coenzyme A -> Acetyl-CoA + Butanoyl-CoA  (cytosol)
   Genes: WP_069389494.1

8. 3-ketoacyl-CoA thiolase (KAT3), EC 2.3.1.9
   3-Oxooctanoyl-CoA + Coenzyme A -> Acetyl-CoA + Hexanoyl-CoA (n-C6:0CoA)  (cytosol)
   Genes: WP_069389494.1

9. 3-ketoacyl-CoA thiolase (KAT4), EC 2.3.1.9
   3-Oxodecanoyl-CoA + Coenzyme A -> Acetyl-CoA + Octanoyl-CoA (n-C8:0CoA)  (cytosol)
   Genes: WP_069389494.1

10. 3-ketoacyl-CoA thiolase (KAT5), EC 2.3.1.9
   3-Oxododecanoyl-CoA + Coenzyme A -> Acetyl-CoA + Decanoyl-CoA (n-C10:0CoA)  (cytosol)
   Genes: WP_069389494.1

11. 3-ketoacyl-CoA thiolase (KAT6), EC 2.3.1.9
   3-Oxotetradecanoyl-CoA + Coenzyme A -> Acetyl-CoA + Dodecanoyl-CoA (n-C12:0CoA)  (cytosol)
   Genes: WP_069389494.1

12. 3-ketoacyl-CoA thiolase (KAT7), EC 2.3.1.9
   3-Oxohexadecanoyl-CoA + Coenzyme A -> Acetyl-CoA + Tetradecanoyl-CoA (n-C14:0CoA)  (cytosol)
   Genes: WP_069389494.1

13. Nicotinate phosphoribosyltransferase (NCTPPRT)
   Nicotinate D-ribonucleotide + Diphosphate <-> H+ + Nicotinate + 5-Phospho-alpha-D-ribose 1-diphosphate  (cytosol)
   Genes: WP_067719906.1

14. Phosphoglucosamine mutase (PGAMTi), EC 5.4.2.10
   D-Glucosamine 6-phosphate -> D-Glucosamine 1-phosphate  (cytosol)

15. Phosphoglycerate mutase (PGM_1), EC 5.4.2.12
   3-Phospho-D-glycerate <-> D-Glycerate 2-phosphate  (cytosol)
   Genes: WP_069389019.1

16. PPGKr, EC 3.1.3.9
   D-Glucose 6-phosphate + H2O -> D-Glucose + Phosphate  (cytosol)
   Genes: WP_069388900.1

17. SCYSSL (SCYSSL_1)
   2 Reduced glutathione + S-Sulfo-L-cysteine <-> L-Cysteine + Oxidized glutathione + H+ + Sulfite  (cytosol)

18. Biomass reaction (Growth)
   0.000215957 10-Formyltetrahydrofolate + 0.497466 L-Alanine + 0.000215957 S-Adenosyl-L-methionine + 0.286451 L-Arginine + 0.233442 L-Asparagine + 0.233442 L-Aspartate + 52.4155 ATP + 0.00504062 Calcium + 0.00504062 Chloride + 0.000557809 Coenzyme A + 9.68419e-05 Co2+ + 0.129292 CTP + 0.000686609 Cu2+ + 0.0886878 L-Cysteine + 0.0253397 DATP + 0.0261638 DCTP + 0.0261638 DGTP + 0.0253397 DTTP + 0.000215957 Flavin adenine dinucleotide oxidized + 0.00650293 Fe2+ + 0.00756142 Fe3+ + 0.254849 L-Glutamine + 0.254849 L-Glutamate + 0.59329 Glycine + 0.208303 GTP + 47.0666 H2O + 0.0917461 L-Histidine + 0.281354 L-Isoleucine + 0.189029 Potassium + 0.436303 L-Leucine + 0.332324 L-Lysine + 0.148832 L-Methionine + 0.00840103 Magnesium + 0.000215957 5,10-Methylenetetrahydrofolate + 0.000669178 Mn2+ + 9.68419e-05 Menaquinol 8 + 0.00177318 Nicotinamide adenine dinucleotide + 0.000432883 Nicotinamide adenine dinucleotide phosphate + 0.179414 L-Phenylalanine + 0.214074 L-Proline + 0.000215957 Pyridoxal 5'-phosphate + 0.000215957 Riboflavin + 0.208977 L-Serine + 0.004201 Sulfate + 0.000215957 5,6,7,8-Tetrahydrofolate + 0.000215957 Thiamine diphosphate + 0.245675 L-Threonine + 0.0550478 L-Tryptophan + 0.133541 L-Tyrosine + 0.0968419 Undecaprenyl-diphospho-N-acetylmuramoyl-(N-acetylglucosamine)-L-ala-D-glu-meso-2,6-diaminopimeloyl-D-ala-D-ala + 0.139553 UTP + 0.409798 L-Valine + 0.000330231 Zinc -> 52.2462 ADP + 52.2462 H+ + 52.242 Phosphate + 0.749462 Diphosphate  (cytosol)

Genes: WP_067714967.1, WP_083249650.1, WP_069390036.1, WP_067712646.1, WP_069389837.1, WP_069388416.1, WP_069389494.1, WP_067719906.1, WP_069389019.1, WP_069388900.1